A KEGG organism pathway
Organism: Corynebacterium marinum (Prokaryotes > Bacteria > Actinomycetota > Corynebacterium) (part 1 of 6)
Projected from a reference pathway through KEGG orthologs, so not all of it need apply to this organism.

Reaction sequence 1
Step 1: Acetyl-[acyl-carrier protein] + Malonyl-[acyl-carrier protein] <=> Acetoacetyl-[acp]. Acetyl-[acyl-carrier protein] + Malonyl-[acyl-carrier protein] <=> Acetoacetyl-[acp] + CO2 + Acyl-carrier protein (R04355, EC 2.3.1.-). Catalysed by fatty acid synthase, bacteria type: B840_01450, fasB (B840_10190).
Step 2: Acetoacetyl-[acp] <=> (3R)-3-Hydroxybutanoyl-[acyl-carrier protein]. (3R)-3-Hydroxybutanoyl-[acyl-carrier protein] + NADP+ <=> Acetoacetyl-[acp] + NADPH + H+ (R04533, EC 1.1.1.100, 2.3.1.-). Catalysed by 3-oxoacyl-[acyl-carrier protein] reductase: fabG2 (B840_10070); fatty acid synthase, bacteria type: B840_01450, fasB.
Step 3: (3R)-3-Hydroxybutanoyl-[acyl-carrier protein] <=> But-2-enoyl-[acyl-carrier protein]. (3R)-3-Hydroxybutanoyl-[acyl-carrier protein] <=> But-2-enoyl-[acyl-carrier protein] + H2O (R04428, EC 2.3.1.-). Catalysed by fatty acid synthase, bacteria type: B840_01450, fasB.
Step 4: But-2-enoyl-[acyl-carrier protein] <=> Butyryl-[acp]. Butyryl-[acp] + NAD+ <=> But-2-enoyl-[acyl-carrier protein] + NADH + H+ (R04429, EC 2.3.1.-). Catalysed by fatty acid synthase, bacteria type: B840_01450, fasB.
Step 5: Butyryl-[acp] + Malonyl-[acyl-carrier protein] <=> 3-Oxohexanoyl-[acp]. Butyryl-[acp] + Malonyl-[acyl-carrier protein] <=> 3-Oxohexanoyl-[acp] + CO2 + Acyl-carrier protein (R04952, EC 2.3.1.-). Catalysed by fatty acid synthase, bacteria type: B840_01450, fasB.
Step 6: 3-Oxohexanoyl-[acp] <=> (3R)-3-Hydroxyhexanoyl-[acyl-carrier protein]. (3R)-3-Hydroxyhexanoyl-[acyl-carrier protein] + NADP+ <=> 3-Oxohexanoyl-[acp] + NADPH + H+ (R04953, EC 1.1.1.100, 2.3.1.-). Catalysed by 3-oxoacyl-[acyl-carrier protein] reductase: fabG2; fatty acid synthase, bacteria type: B840_01450, fasB.
Step 7: (3R)-3-Hydroxyhexanoyl-[acyl-carrier protein] <=> trans-Hex-2-enoyl-[acp]. (3R)-3-Hydroxyhexanoyl-[acyl-carrier protein] <=> trans-Hex-2-enoyl-[acp] + H2O (R04954, EC 2.3.1.-). Catalysed by fatty acid synthase, bacteria type: B840_01450, fasB.
Step 8: trans-Hex-2-enoyl-[acp] <=> Hexanoyl-[acp]. Hexanoyl-[acp] + NAD+ <=> trans-Hex-2-enoyl-[acp] + NADH + H+ (R04955, EC 2.3.1.-). Catalysed by fatty acid synthase, bacteria type: B840_01450, fasB.
Step 9: Hexanoyl-[acp] + Malonyl-[acyl-carrier protein] <=> 3-Oxooctanoyl-[acp]. Hexanoyl-[acp] + Malonyl-[acyl-carrier protein] <=> 3-Oxooctanoyl-[acp] + CO2 + Acyl-carrier protein (R04957, EC 2.3.1.-). Catalysed by fatty acid synthase, bacteria type: B840_01450, fasB.
Step 10: 3-Oxooctanoyl-[acp] <=> (3R)-3-Hydroxyoctanoyl-[acyl-carrier protein]. (3R)-3-Hydroxyoctanoyl-[acyl-carrier protein] + NADP+ <=> 3-Oxooctanoyl-[acp] + NADPH + H+ (R04536, EC 1.1.1.100, 2.3.1.-). Catalysed by 3-oxoacyl-[acyl-carrier protein] reductase: fabG2; fatty acid synthase, bacteria type: B840_01450, fasB.
Step 11: (3R)-3-Hydroxyoctanoyl-[acyl-carrier protein] <=> trans-Oct-2-enoyl-[acp]. (3R)-3-Hydroxyoctanoyl-[acyl-carrier protein] <=> trans-Oct-2-enoyl-[acp] + H2O (R04537, EC 2.3.1.-). Catalysed by fatty acid synthase, bacteria type: B840_01450, fasB.
Step 12: trans-Oct-2-enoyl-[acp] <=> Octanoyl-[acp]. Octanoyl-[acp] + NAD+ <=> trans-Oct-2-enoyl-[acp] + NADH + H+ (R04958, EC 2.3.1.-). Catalysed by fatty acid synthase, bacteria type: B840_01450, fasB.
Step 13: Octanoyl-[acp] + Malonyl-[acyl-carrier protein] <=> 3-Oxodecanoyl-[acp]. Octanoyl-[acp] + Malonyl-[acyl-carrier protein] <=> 3-Oxodecanoyl-[acp] + CO2 + Acyl-carrier protein (R04960, EC 2.3.1.-). Catalysed by fatty acid synthase, bacteria type: B840_01450, fasB.
Step 14: 3-Oxodecanoyl-[acp] <=> (3R)-3-Hydroxydecanoyl-[acyl-carrier protein]. (3R)-3-Hydroxydecanoyl-[acyl-carrier protein] + NADP+ <=> 3-Oxodecanoyl-[acp] + NADPH (R04534, EC 1.1.1.100, 2.3.1.-). Catalysed by 3-oxoacyl-[acyl-carrier protein] reductase: fabG2; fatty acid synthase, bacteria type: B840_01450, fasB.
Step 15: (3R)-3-Hydroxydecanoyl-[acyl-carrier protein] <=> trans-Dec-2-enoyl-[acp]. (3R)-3-Hydroxydecanoyl-[acyl-carrier protein] <=> trans-Dec-2-enoyl-[acp] + H2O (R04535, EC 2.3.1.-). Catalysed by fatty acid synthase, bacteria type: B840_01450, fasB.
Step 16: trans-Dec-2-enoyl-[acp] <=> Decanoyl-[acp]. Decanoyl-[acp] + NAD+ <=> trans-Dec-2-enoyl-[acp] + NADH + H+ (R04961, EC 2.3.1.-). Catalysed by fatty acid synthase, bacteria type: B840_01450, fasB.
Step 17: Decanoyl-[acp] + Malonyl-[acyl-carrier protein] <=> 3-Oxododecanoyl-[acp]. Decanoyl-[acp] + Malonyl-[acyl-carrier protein] <=> 3-Oxododecanoyl-[acp] + CO2 + Acyl-carrier protein (R04963, EC 2.3.1.-). Catalysed by fatty acid synthase, bacteria type: B840_01450, fasB.
Step 18: 3-Oxododecanoyl-[acp] <=> (3R)-3-Hydroxydodecanoyl-[acyl-carrier protein]. (3R)-3-Hydroxydodecanoyl-[acyl-carrier protein] + NADP+ <=> 3-Oxododecanoyl-[acp] + NADPH + H+ (R04964, EC 1.1.1.100, 2.3.1.-). Catalysed by 3-oxoacyl-[acyl-carrier protein] reductase: fabG2; fatty acid synthase, bacteria type: B840_01450, fasB.
Step 19: (3R)-3-Hydroxydodecanoyl-[acyl-carrier protein] <=> trans-Dodec-2-enoyl-[acp]. (3R)-3-Hydroxydodecanoyl-[acyl-carrier protein] <=> trans-Dodec-2-enoyl-[acp] + H2O (R04965, EC 2.3.1.-). Catalysed by fatty acid synthase, bacteria type: B840_01450, fasB.
Step 20: trans-Dodec-2-enoyl-[acp] <=> Dodecanoyl-[acyl-carrier protein]. Dodecanoyl-[acyl-carrier protein] + NAD+ <=> trans-Dodec-2-enoyl-[acp] + NADH + H+ (R04724, EC 2.3.1.-). Catalysed by fatty acid synthase, bacteria type: B840_01450, fasB.
Step 21: Dodecanoyl-[acyl-carrier protein] + Malonyl-[acyl-carrier protein] <=> 3-Oxotetradecanoyl-[acp]. Dodecanoyl-[acyl-carrier protein] + Malonyl-[acyl-carrier protein] <=> 3-Oxotetradecanoyl-[acp] + CO2 + Acyl-carrier protein (R04726, EC 2.3.1.-). Catalysed by fatty acid synthase, bacteria type: B840_01450, fasB.
Step 22: 3-Oxotetradecanoyl-[acp] <=> (3R)-3-Hydroxytetradecanoyl-[acyl-carrier protein]. (3R)-3-Hydroxytetradecanoyl-[acyl-carrier protein] + NADP+ <=> 3-Oxotetradecanoyl-[acp] + NADPH + H+ (R04566, EC 1.1.1.100, 2.3.1.-). Catalysed by 3-oxoacyl-[acyl-carrier protein] reductase: fabG2; fatty acid synthase, bacteria type: B840_01450, fasB.
Step 23: (3R)-3-Hydroxytetradecanoyl-[acyl-carrier protein] <=> trans-Tetradec-2-enoyl-[acp]. (3R)-3-Hydroxytetradecanoyl-[acyl-carrier protein] <=> trans-Tetradec-2-enoyl-[acp] + H2O (R04568, EC 2.3.1.-). Catalysed by fatty acid synthase, bacteria type: B840_01450, fasB.
Step 24: trans-Tetradec-2-enoyl-[acp] <=> Tetradecanoyl-[acp]. Tetradecanoyl-[acp] + NAD+ <=> trans-Tetradec-2-enoyl-[acp] + NADH + H+ (R04966, EC 2.3.1.-). Catalysed by fatty acid synthase, bacteria type: B840_01450, fasB.
Step 25: Tetradecanoyl-[acp] + Malonyl-[acyl-carrier protein] <=> 3-Oxohexadecanoyl-[acp]. Tetradecanoyl-[acp] + Malonyl-[acyl-carrier protein] <=> 3-Oxohexadecanoyl-[acp] + CO2 + Acyl-carrier protein (R04968, EC 2.3.1.-). Catalysed by fatty acid synthase, bacteria type: B840_01450, fasB.
Step 26: 3-Oxohexadecanoyl-[acp] <=> (3R)-3-Hydroxypalmitoyl-[acyl-carrier protein]. (3R)-3-Hydroxypalmitoyl-[acyl-carrier protein] + NADP+ <=> 3-Oxohexadecanoyl-[acp] + NADPH + H+ (R04543, EC 1.1.1.100, 2.3.1.-). Catalysed by 3-oxoacyl-[acyl-carrier protein] reductase: fabG2; fatty acid synthase, bacteria type: B840_01450, fasB.
Step 27: (3R)-3-Hydroxypalmitoyl-[acyl-carrier protein] <=> trans-Hexadec-2-enoyl-[acp]. (3R)-3-Hydroxypalmitoyl-[acyl-carrier protein] <=> trans-Hexadec-2-enoyl-[acp] + H2O (R04544, EC 2.3.1.-). Catalysed by fatty acid synthase, bacteria type: B840_01450, fasB.
Step 28: trans-Hexadec-2-enoyl-[acp] <=> Hexadecanoyl-[acp]. Hexadecanoyl-[acp] + NAD+ <=> trans-Hexadec-2-enoyl-[acp] + NADH + H+ (R04969, EC 2.3.1.-). Catalysed by fatty acid synthase, bacteria type: B840_01450, fasB.

Reaction sequence 2
Step 1: Acetyl-CoA + Oxaloacetate <=> Citrate. Citrate + CoA <=> Acetyl-CoA + H2O + Oxaloacetate (R00351, EC 2.3.3.1, 2.3.3.5). Catalysed by citrate synthase: gltA (B840_03190); 2-methylcitrate synthase: prpC2 (B840_02530).
Step 2: Citrate <=> Isocitrate. Citrate <=> cis-Aconitate + H2O (R01325, EC 4.2.1.3). Catalysed by aconitate hydratase A / 2-methylisocitrate dehydratase: acn (B840_06435). Then: Isocitrate <=> cis-Aconitate + H2O (R01900, EC 4.2.1.3). Catalysed by aconitate hydratase A / 2-methylisocitrate dehydratase: acn. Alternatively: Citrate <=> Isocitrate (R01324, EC 4.2.1.3). Catalysed by aconitate hydratase A / 2-methylisocitrate dehydratase: acn.
Step 3: Isocitrate <=> 2-Oxoglutarate. Isocitrate + NADP+ <=> Oxalosuccinate + NADPH + H+ (R01899, EC 1.1.1.42). Catalysed by isocitrate dehydrogenase: icd (B840_02430). Then: Oxalosuccinate <=> 2-Oxoglutarate + CO2 (R00268, EC 1.1.1.42). Catalysed by isocitrate dehydrogenase: icd. Alternatively: Isocitrate + NADP+ <=> 2-Oxoglutarate + CO2 + NADPH + H+ (R00267, EC 1.1.1.42). Catalysed by isocitrate dehydrogenase: icd.
Step 4: 2-Oxoglutarate + Enzyme N6-(lipoyl)lysine => [Dihydrolipoyllysine-residue succinyltransferase] S-succinyldihydrolipoyllysine. 2-Oxoglutarate + Thiamin diphosphate <=> 3-Carboxy-1-hydroxypropyl-ThPP + CO2 (R00621, EC 1.2.4.2). Catalysed by multifunctional 2-oxoglutarate metabolism enzyme: odhA (B840_04620). Then: 3-Carboxy-1-hydroxypropyl-ThPP + Enzyme N6-(lipoyl)lysine <=> [Dihydrolipoyllysine-residue succinyltransferase] S-succinyldihydrolipoyllysine + Thiamin diphosphate (R03316, EC 1.2.4.2). Catalysed by multifunctional 2-oxoglutarate metabolism enzyme: odhA. Alternatively: 2-Oxoglutarate + Enzyme N6-(lipoyl)lysine <=> [Dihydrolipoyllysine-residue succinyltransferase] S-succinyldihydrolipoyllysine + CO2 (R01700, EC 1.2.4.2). Catalysed by multifunctional 2-oxoglutarate metabolism enzyme: odhA.
Step 5: [Dihydrolipoyllysine-residue succinyltransferase] S-succinyldihydrolipoyllysine => Succinyl-CoA + Enzyme N6-(dihydrolipoyl)lysine. Succinyl-CoA + Enzyme N6-(dihydrolipoyl)lysine <=> CoA + [Dihydrolipoyllysine-residue succinyltransferase] S-succinyldihydrolipoyllysine (R02570, EC 2.3.1.61). Catalysed by multifunctional 2-oxoglutarate metabolism enzyme: odhA.
Step 6: Enzyme N6-(dihydrolipoyl)lysine <=> Enzyme N6-(lipoyl)lysine. Enzyme N6-(dihydrolipoyl)lysine + NAD+ <=> Enzyme N6-(lipoyl)lysine + NADH + H+ (R07618, EC 1.8.1.4). Catalysed by dihydrolipoyl dehydrogenase: lpd (B840_01370).
Step 7: Succinyl-CoA <=> Succinate. ATP + Succinate + CoA <=> ADP + Orthophosphate + Succinyl-CoA (R00405, EC 6.2.1.5). Catalysed by succinyl-CoA synthetase alpha subunit: sucD (B840_07300); succinyl-CoA synthetase beta subunit: sucC (B840_07305). Alternatively: Succinyl-CoA + Acetate <=> Acetyl-CoA + Succinate (R10343, EC 2.8.3.18). Catalysed by succinyl-CoA:acetate CoA-transferase: cat1 (B840_10510).
Step 8: Succinate <=> Fumarate. Quinone + Succinate <=> Hydroquinone + Fumarate (R02164, EC 1.3.5.1). Catalysed by succinate dehydrogenase flavoprotein subunit: sdhA (B840_01390); succinate dehydrogenase iron-sulfur subunit: B840_01395; succinate dehydrogenase cytochrome b subunit: B840_01385.
Step 9: Fumarate <=> (S)-Malate. (S)-Malate <=> Fumarate + H2O (R01082, EC 4.2.1.2). Catalysed by fumarate hydratase, class II: fumC (B840_03970).
Step 10: (S)-Malate <=> Oxaloacetate. (S)-Malate + NAD+ <=> Oxaloacetate + NADH + H+ (R00342, EC 1.1.1.37). Catalysed by malate dehydrogenase: mdh (B840_09570). Alternatively: (S)-Malate + Quinone <=> Oxaloacetate + Hydroquinone (R00361, EC 1.1.5.4). Catalysed by malate dehydrogenase (quinone): mqo (B840_07720).

Reaction sequence 3 (genes listed for only part of it)
Step 1: GTP <=> Formamidopyrimidine nucleoside triphosphate. GTP + H2O <=> Formamidopyrimidine nucleoside triphosphate (R00428, EC 3.5.4.16). Catalysed by GTP cyclohydrolase IA: folE (B840_10960).
Step 2: Formamidopyrimidine nucleoside triphosphate <=> 2,5-Diaminopyrimidine nucleoside triphosphate. Formamidopyrimidine nucleoside triphosphate + H2O <=> 2,5-Diaminopyrimidine nucleoside triphosphate + Formate (R05046, EC 3.5.4.16). Catalysed by GTP cyclohydrolase IA: folE.
Step 3: 2,5-Diaminopyrimidine nucleoside triphosphate <=> 2,5-Diamino-6-(5'-triphosphoryl-3',4'-trihydroxy-2'-oxopentyl)-amino-4-oxopyrimidine (R05048, EC 3.5.4.16). Catalysed by GTP cyclohydrolase IA: folE.
Step 4: 2,5-Diamino-6-(5'-triphosphoryl-3',4'-trihydroxy-2'-oxopentyl)-amino-4-oxopyrimidine <=> 7,8-Dihydroneopterin 3'-triphosphate. 7,8-Dihydroneopterin 3'-triphosphate + H2O <=> 2,5-Diamino-6-(5'-triphosphoryl-3',4'-trihydroxy-2'-oxopentyl)-amino-4-oxopyrimidine (R04639, EC 3.5.4.16). Catalysed by GTP cyclohydrolase IA: folE.
Step 5: 7,8-Dihydroneopterin 3'-triphosphate <=> Dihydroneopterin phosphate. Reaction R04638. No gene is listed for this step.
Step 6: Dihydroneopterin phosphate <=> 7,8-Dihydroneopterin. Reaction R04621. No gene is listed for this step.
* Alternative to steps 5-6: 7,8-Dihydroneopterin 3'-triphosphate <=> 7,8-Dihydroneopterin. 7,8-Dihydroneopterin 3'-triphosphate + 3 H2O <=> 7,8-Dihydroneopterin + 3 Orthophosphate (R04620, EC 3.1.3.1). Catalysed by alkaline phosphatase D: pld (B840_11795).
Step 7: 7,8-Dihydroneopterin <=> 6-(Hydroxymethyl)-7,8-dihydropterin. 7,8-Dihydroneopterin <=> Glycolaldehyde + 6-(Hydroxymethyl)-7,8-dihydropterin (R03504, EC 4.1.2.25). Catalysed by 7,8-dihydroneopterin aldolase/epimerase/oxygenase: B840_10950.
Step 8: 6-(Hydroxymethyl)-7,8-dihydropterin <=> 6-Hydroxymethyl-7,8-dihydropterin diphosphate. ATP + 6-(Hydroxymethyl)-7,8-dihydropterin <=> AMP + 6-Hydroxymethyl-7,8-dihydropterin diphosphate (R03503, EC 2.7.6.3). Catalysed by 2-amino-4-hydroxy-6-hydroxymethyldihydropteridine diphosphokinase: folK (B840_10945).
Step 9: From the product of step 7: 6-(Hydroxymethyl)-7,8-dihydropterin <=> Dihydropteroate. 6-(Hydroxymethyl)-7,8-dihydropterin + 4-Aminobenzoate <=> Dihydropteroate + H2O (R03066, EC 2.5.1.15). Catalysed by dihydropteroate synthase: folP2 (B840_04535), folP1 (B840_10955).
Step 10: From the product of step 8: 6-Hydroxymethyl-7,8-dihydropterin diphosphate <=> Dihydropteroate. 6-Hydroxymethyl-7,8-dihydropterin diphosphate + 4-Aminobenzoate <=> Diphosphate + Dihydropteroate (R03067, EC 2.5.1.15). Catalysed by dihydropteroate synthase: folP2, folP1.
Step 11: Dihydropteroate <=> Dihydrofolate. ATP + Dihydropteroate + L-Glutamate <=> ADP + Orthophosphate + Dihydrofolate (R02237, EC 6.3.2.12, 6.3.2.17). Catalysed by dihydrofolate synthase / folylpolyglutamate synthase: folC (B840_09555).
Step 12: Dihydrofolate <=> Tetrahydrofolate. Tetrahydrofolate + NAD+ <=> Dihydrofolate + NADH + H+ (R00936, EC 1.5.1.3). Catalysed by dihydrofolate reductase: folA (B840_03245). Alternatively: Tetrahydrofolate + NADP+ <=> Dihydrofolate + NADPH + H+ (R00939, EC 1.5.1.3). Catalysed by dihydrofolate reductase: folA.

Reaction sequence 4
Step 1: 5-Phospho-alpha-D-ribose 1-diphosphate + L-Glutamine <=> 5-Phosphoribosylamine. 5-Phosphoribosylamine + Diphosphate + L-Glutamate <=> L-Glutamine + 5-Phospho-alpha-D-ribose 1-diphosphate + H2O (R01072, EC 2.4.2.14). Catalysed by amidophosphoribosyltransferase: purF (B840_10590).
Step 2: 5-Phosphoribosylamine <=> 5'-Phosphoribosylglycinamide. ATP + 5-Phosphoribosylamine + Glycine <=> ADP + Orthophosphate + 5'-Phosphoribosylglycinamide (R04144, EC 6.3.4.13). Catalysed by phosphoribosylamine---glycine ligase: purD (B840_10675).
Step 3: 5'-Phosphoribosylglycinamide <=> 5'-Phosphoribosyl-N-formylglycinamide. 10-Formyltetrahydrofolate + 5'-Phosphoribosylglycinamide <=> Tetrahydrofolate + 5'-Phosphoribosyl-N-formylglycinamide (R04325, EC 2.1.2.2). Catalysed by phosphoribosylglycinamide formyltransferase 1: B840_03350. Alternatively: Formate + ATP + 5'-Phosphoribosylglycinamide <=> ADP + Orthophosphate + 5'-Phosphoribosyl-N-formylglycinamide (R06974, EC 6.3.1.21). Catalysed by phosphoribosylglycinamide formyltransferase 2: purT (B840_11200).
Step 4: 5'-Phosphoribosyl-N-formylglycinamide <=> 2-(Formamido)-N1-(5'-phosphoribosyl)acetamidine. ATP + 5'-Phosphoribosyl-N-formylglycinamide + L-Glutamine + H2O <=> ADP + Orthophosphate + 2-(Formamido)-N1-(5'-phosphoribosyl)acetamidine + L-Glutamate (R04463, EC 6.3.5.3). Catalysed by phosphoribosylformylglycinamidine synthase subunit PurS: B840_10630; phosphoribosylformylglycinamidine synthase subunit PurQ / glutaminase: purQ (B840_10625); phosphoribosylformylglycinamidine synthase subunit PurL: purL (B840_10620).
Step 5: 2-(Formamido)-N1-(5'-phosphoribosyl)acetamidine <=> Aminoimidazole ribotide. ATP + 2-(Formamido)-N1-(5'-phosphoribosyl)acetamidine <=> ADP + Orthophosphate + Aminoimidazole ribotide (R04208, EC 6.3.3.1). Catalysed by phosphoribosylformylglycinamidine cyclo-ligase: purM (B840_10585).
Step 6: Aminoimidazole ribotide <=> 5-Carboxyamino-1-(5-phospho-D-ribosyl)imidazole. ATP + Aminoimidazole ribotide + HCO3- <=> ADP + Orthophosphate + 5-Carboxyamino-1-(5-phospho-D-ribosyl)imidazole (R07404, EC 6.3.4.18). Catalysed by 5-(carboxyamino)imidazole ribonucleotide synthase: purK (B840_02605).
Step 7: 5-Carboxyamino-1-(5-phospho-D-ribosyl)imidazole <=> 1-(5-Phospho-D-ribosyl)-5-amino-4-imidazolecarboxylate (R07405, EC 5.4.99.18). Catalysed by 5-(carboxyamino)imidazole ribonucleotide mutase: purE (B840_02610).
Step 8: 1-(5-Phospho-D-ribosyl)-5-amino-4-imidazolecarboxylate <=> 1-(5'-Phosphoribosyl)-5-amino-4-(N-succinocarboxamide)-imidazole. ATP + 1-(5-Phospho-D-ribosyl)-5-amino-4-imidazolecarboxylate + L-Aspartate <=> ADP + Orthophosphate + 1-(5'-Phosphoribosyl)-5-amino-4-(N-succinocarboxamide)-imidazole (R04591, EC 6.3.2.6). Catalysed by phosphoribosylaminoimidazole-succinocarboxamide synthase: purC (B840_10655).
Step 9: 1-(5'-Phosphoribosyl)-5-amino-4-(N-succinocarboxamide)-imidazole <=> 1-(5'-Phosphoribosyl)-5-amino-4-imidazolecarboxamide. 1-(5'-Phosphoribosyl)-5-amino-4-(N-succinocarboxamide)-imidazole <=> Fumarate + 1-(5'-Phosphoribosyl)-5-amino-4-imidazolecarboxamide (R04559, EC 4.3.2.2). Catalysed by adenylosuccinate lyase: purB (B840_10660).
Step 10: 1-(5'-Phosphoribosyl)-5-amino-4-imidazolecarboxamide <=> 1-(5'-Phosphoribosyl)-5-formamido-4-imidazolecarboxamide. 10-Formyltetrahydrofolate + 1-(5'-Phosphoribosyl)-5-amino-4-imidazolecarboxamide <=> Tetrahydrofolate + 1-(5'-Phosphoribosyl)-5-formamido-4-imidazolecarboxamide (R04560, EC 2.1.2.3). Catalysed by phosphoribosylaminoimidazolecarboxamide formyltransferase / IMP cyclohydrolase: purH (B840_03355).
Step 11: 1-(5'-Phosphoribosyl)-5-formamido-4-imidazolecarboxamide <=> IMP. IMP + H2O <=> 1-(5'-Phosphoribosyl)-5-formamido-4-imidazolecarboxamide (R01127, EC 3.5.4.10). Catalysed by phosphoribosylaminoimidazolecarboxamide formyltransferase / IMP cyclohydrolase: purH.

Reaction sequence 5
Step 1: beta-D-Glucose 6-phosphate <=> D-Glucono-1,5-lactone 6-phosphate. beta-D-Glucose 6-phosphate + NADP+ <=> D-Glucono-1,5-lactone 6-phosphate + NADPH + H+ (R02736, EC 1.1.1.363, 1.1.1.49). Catalysed by glucose-6-phosphate 1-dehydrogenase: zwf (B840_06575). Alternatively: beta-D-Glucose 6-phosphate + NAD+ <=> D-Glucono-1,5-lactone 6-phosphate + NADH + H+ (R10907, EC 1.1.1.363). Catalysed by glucose-6-phosphate 1-dehydrogenase: zwf.
Step 2: D-Glucono-1,5-lactone 6-phosphate <=> 6-Phospho-D-gluconate. D-Glucono-1,5-lactone 6-phosphate + H2O <=> 6-Phospho-D-gluconate (R02035, EC 3.1.1.31). Catalysed by 6-phosphogluconolactonase: pgl (B840_06585).
Step 3: 6-Phospho-D-gluconate <=> D-Ribulose 5-phosphate. 6-Phospho-D-gluconate + NADP+ <=> D-Ribulose 5-phosphate + CO2 + NADPH + H+ (R01528, EC 1.1.1.44). Catalysed by 6-phosphogluconate dehydrogenase: yqjI (B840_06095). Alternatively: 6-Phospho-D-gluconate + NAD+ <=> D-Ribulose 5-phosphate + CO2 + NADH + H+ (R10221, EC 1.1.1.343). Catalysed by 6-phosphogluconate dehydrogenase: yqjI.
Step 4: D-Ribulose 5-phosphate <=> D-Xylulose 5-phosphate (R01529, EC 5.1.3.1). Catalysed by ribulose-phosphate 3-epimerase: rpe (B840_06660).
Step 5: From the product of step 3: D-Ribulose 5-phosphate <=> D-Ribose 5-phosphate. D-Ribose 5-phosphate <=> D-Ribulose 5-phosphate (R01056, EC 5.3.1.6). Catalysed by ribose 5-phosphate isomerase B: rpiB (B840_09830).
Step 6: D-Ribose 5-phosphate + D-Xylulose 5-phosphate <=> Sedoheptulose 7-phosphate + D-Glyceraldehyde 3-phosphate. Sedoheptulose 7-phosphate + D-Glyceraldehyde 3-phosphate <=> D-Ribose 5-phosphate + D-Xylulose 5-phosphate (R01641, EC 2.2.1.1). Catalysed by transketolase: tkt (B840_06565).
Step 7: Sedoheptulose 7-phosphate + D-Glyceraldehyde 3-phosphate <=> D-Erythrose 4-phosphate + D-Fructose 6-phosphate (R08575, EC 2.2.1.2). Catalysed by transaldolase: tal (B840_06570).
Step 8: D-Erythrose 4-phosphate + D-Xylulose 5-phosphate <=> D-Fructose 6-phosphate + D-Glyceraldehyde 3-phosphate. D-Fructose 6-phosphate + D-Glyceraldehyde 3-phosphate <=> D-Erythrose 4-phosphate + D-Xylulose 5-phosphate (R01067, EC 2.2.1.1). Catalysed by transketolase: tkt.
Step 9: D-Fructose 6-phosphate <=> alpha-D-Glucose 6-phosphate. alpha-D-Glucose 6-phosphate <=> D-Fructose 6-phosphate (R13199, EC 5.3.1.9). Catalysed by glucose-6-phosphate isomerase: pgi (B840_03300).
Step 10: alpha-D-Glucose 6-phosphate <=> beta-D-Glucose 6-phosphate (R02739, EC 5.1.3.15, 5.3.1.9). Catalysed by glucose-6-phosphate 1-epimerase: B840_09360; glucose-6-phosphate isomerase: pgi.

Reaction sequence 6
Step 1: alpha-D-Glucose <=> alpha-D-Glucose 6-phosphate. ATP + alpha-D-Glucose <=> ADP + alpha-D-Glucose 6-phosphate (R01786, EC 2.7.1.2). Catalysed by glucokinase: glk (B840_08455). Alternatively: Polyphosphate + alpha-D-Glucose <=> Polyphosphate + alpha-D-Glucose 6-phosphate (R02189, EC 2.7.1.63). Catalysed by polyphosphate glucokinase: ppgK (B840_07210).
Step 2: alpha-D-Glucose 6-phosphate <=> D-Fructose 6-phosphate. Reaction R13199 (pgi), as in step 9 of reaction sequence 5.
Step 3: D-Fructose 6-phosphate <=> D-Fructose 1,6-bisphosphate. ATP + D-Fructose 6-phosphate <=> ADP + D-Fructose 1,6-bisphosphate (R00756, EC 2.7.1.11). Catalysed by ATP-dependent phosphofructokinase / diphosphate-dependent phosphofructokinase: pfkA (B840_05250).
Step 4: D-Fructose 1,6-bisphosphate <=> Glycerone phosphate + D-Glyceraldehyde 3-phosphate (R01068, EC 4.1.2.13). Catalysed by fructose-bisphosphate aldolase, class I: fda (B840_12975); fructose-bisphosphate aldolase, class II: fba (B840_11230).
Step 5: Glycerone phosphate <=> D-Glyceraldehyde 3-phosphate. D-Glyceraldehyde 3-phosphate <=> Glycerone phosphate (R01015, EC 5.3.1.1). Catalysed by triosephosphate isomerase (TIM): tpiA (B840_06600).
Step 6: D-Glyceraldehyde 3-phosphate <=> 3-Phospho-D-glyceroyl phosphate. D-Glyceraldehyde 3-phosphate + Orthophosphate + NAD+ <=> 3-Phospho-D-glyceroyl phosphate + NADH + H+ (R01061, EC 1.2.1.12, 1.2.1.59). Catalysed by glyceraldehyde 3-phosphate dehydrogenase (phosphorylating): gapB1 (B840_03660), gap (B840_06610); glyceraldehyde-3-phosphate dehydrogenase (NAD(P)+) (phosphorylating): gapB2 (B840_12970). Alternatively: D-Glyceraldehyde 3-phosphate + Orthophosphate + NADP+ <=> 3-Phospho-D-glyceroyl phosphate + NADPH + H+ (R01063, EC 1.2.1.59). Catalysed by glyceraldehyde-3-phosphate dehydrogenase (NAD(P)+) (phosphorylating): gapB2.
Step 7: 3-Phospho-D-glyceroyl phosphate <=> 3-Phospho-D-glycerate. ATP + 3-Phospho-D-glycerate <=> ADP + 3-Phospho-D-glyceroyl phosphate (R01512, EC 2.7.2.3). Catalysed by phosphoglycerate kinase: pgk (B840_06605).
Step 8: 3-Phospho-D-glycerate <=> 2-Phospho-D-glycerate. 2-Phospho-D-glycerate <=> 3-Phospho-D-glycerate (R01518, EC 5.4.2.11). Catalysed by 2,3-bisphosphoglycerate-dependent phosphoglycerate mutase: gpmA (B840_01480).
Step 9: 2-Phospho-D-glycerate <=> Phosphoenolpyruvate. 2-Phospho-D-glycerate <=> Phosphoenolpyruvate + H2O (R00658, EC 4.2.1.11). Catalysed by enolase 1/2/3: eno (B840_03800).
Step 10: Phosphoenolpyruvate <=> Pyruvate. ATP + Pyruvate <=> ADP + Phosphoenolpyruvate (R00200, EC 2.7.1.40). Catalysed by pyruvate kinase: pyk (B840_08045), B840_11780.

Reaction sequence 7
Step 1: Pyruvate <=> (S)-2-Acetolactate. (S)-2-Acetolactate + CO2 <=> 2 Pyruvate (R00226, EC 2.2.1.6). Catalysed by acetolactate synthase I/II/III large subunit: ilvB (B840_05320), B840_12280; acetolactate synthase I/III small subunit: ilvH (B840_05325).
Step 2: (S)-2-Acetolactate <=> 3-Hydroxy-3-methyl-2-oxobutanoic acid (R05071, EC 1.1.1.86). Catalysed by ketol-acid reductoisomerase: ilvC (B840_05330).
Step 3: 3-Hydroxy-3-methyl-2-oxobutanoic acid => (R)-2,3-Dihydroxy-3-methylbutanoate. (R)-2,3-Dihydroxy-3-methylbutanoate + NADP+ <=> 3-Hydroxy-3-methyl-2-oxobutanoic acid + NADPH + H+ (R04440, EC 1.1.1.86). Catalysed by ketol-acid reductoisomerase: ilvC.
* Alternative to steps 2-3: (S)-2-Acetolactate => (R)-2,3-Dihydroxy-3-methylbutanoate. (R)-2,3-Dihydroxy-3-methylbutanoate + NADP+ <=> (S)-2-Acetolactate + NADPH + H+ (R04439, EC 1.1.1.86). Catalysed by ketol-acid reductoisomerase: ilvC.
Step 4: (R)-2,3-Dihydroxy-3-methylbutanoate <=> 3-Methyl-2-oxobutanoic acid. (R)-2,3-Dihydroxy-3-methylbutanoate <=> 3-Methyl-2-oxobutanoic acid + H2O (R04441, EC 4.2.1.9). Catalysed by dihydroxy-acid dehydratase: ilvD2 (B840_02920), ilvD (B840_05305).
Step 5: 3-Methyl-2-oxobutanoic acid <=> L-Valine. L-Valine + 2-Oxoglutarate <=> 3-Methyl-2-oxobutanoic acid + L-Glutamate (R01214, EC 2.6.1.42). Catalysed by branched-chain amino acid aminotransferase: ilvE (B840_08525).
Step 6: New starting compound: 2-Oxobutanoate <=> (S)-2-Aceto-2-hydroxybutanoate. Pyruvate + 2-Oxobutanoate <=> (S)-2-Aceto-2-hydroxybutanoate + CO2 (R08648, EC 2.2.1.6). Catalysed by acetolactate synthase I/II/III large subunit: ilvB, B840_12280; acetolactate synthase I/III small subunit: ilvH.
Step 7: (S)-2-Aceto-2-hydroxybutanoate <=> (R)-3-Hydroxy-3-methyl-2-oxopentanoate (R05069, EC 1.1.1.86). Catalysed by ketol-acid reductoisomerase: ilvC.
Step 8: (R)-3-Hydroxy-3-methyl-2-oxopentanoate => (R)-2,3-Dihydroxy-3-methylpentanoate. (R)-2,3-Dihydroxy-3-methylpentanoate + NADP+ <=> (R)-3-Hydroxy-3-methyl-2-oxopentanoate + NADPH + H+ (R05068, EC 1.1.1.86). Catalysed by ketol-acid reductoisomerase: ilvC.
Step 9: (R)-2,3-Dihydroxy-3-methylpentanoate <=> (S)-3-Methyl-2-oxopentanoic acid. (R)-2,3-Dihydroxy-3-methylpentanoate <=> (S)-3-Methyl-2-oxopentanoic acid + H2O (R05070, EC 4.2.1.9). Catalysed by dihydroxy-acid dehydratase: ilvD2, ilvD.
Step 10: (S)-3-Methyl-2-oxopentanoic acid <=> L-Isoleucine. L-Isoleucine + 2-Oxoglutarate <=> (S)-3-Methyl-2-oxopentanoic acid + L-Glutamate (R02199, EC 2.6.1.42). Catalysed by branched-chain amino acid aminotransferase: ilvE.

Reaction sequence 8
Step 1: 5-Phospho-alpha-D-ribose 1-diphosphate <=> 1-(5-Phospho-D-ribosyl)-ATP. 1-(5-Phospho-D-ribosyl)-ATP + Diphosphate <=> ATP + 5-Phospho-alpha-D-ribose 1-diphosphate (R01071, EC 2.4.2.17). Catalysed by ATP phosphoribosyltransferase: hisG (B840_06320).
Step 2: 1-(5-Phospho-D-ribosyl)-ATP <=> Phosphoribosyl-AMP. 1-(5-Phospho-D-ribosyl)-ATP + H2O <=> Phosphoribosyl-AMP + Diphosphate (R04035, EC 3.6.1.31). Catalysed by phosphoribosyl-ATP pyrophosphohydrolase: B840_06325.
Step 3: Phosphoribosyl-AMP <=> 5-(5-Phospho-D-ribosylaminoformimino)-1-(5-phosphoribosyl)-imidazole-4-carboxamide. Phosphoribosyl-AMP + H2O <=> 5-(5-Phospho-D-ribosylaminoformimino)-1-(5-phosphoribosyl)-imidazole-4-carboxamide (R04037, EC 3.5.4.19). Catalysed by phosphoribosyl-AMP cyclohydrolase: hisI (B840_08065).
Step 4: 5-(5-Phospho-D-ribosylaminoformimino)-1-(5-phosphoribosyl)-imidazole-4-carboxamide <=> N-(5'-Phospho-D-1'-ribulosylformimino)-5-amino-1-(5''-phospho-D-ribosyl)-4-imidazolecarboxamide (R04640, EC 5.3.1.16). Catalysed by phosphoribosyl isomerase A: hisA (B840_08080).
Step 5: N-(5'-Phospho-D-1'-ribulosylformimino)-5-amino-1-(5''-phospho-D-ribosyl)-4-imidazolecarboxamide <=> D-erythro-1-(Imidazol-4-yl)glycerol 3-phosphate. N-(5'-Phospho-D-1'-ribulosylformimino)-5-amino-1-(5''-phospho-D-ribosyl)-4-imidazolecarboxamide + L-Glutamine <=> D-erythro-1-(Imidazol-4-yl)glycerol 3-phosphate + 1-(5'-Phosphoribosyl)-5-amino-4-imidazolecarboxamide + L-Glutamate (R04558, EC 4.3.2.10). Catalysed by imidazole glycerol-phosphate synthase subunit HisF: hisF (B840_08070); imidazole glycerol-phosphate synthase subunit HisH: hisH (B840_08085).
Step 6: D-erythro-1-(Imidazol-4-yl)glycerol 3-phosphate <=> 3-(Imidazol-4-yl)-2-oxopropyl phosphate. D-erythro-1-(Imidazol-4-yl)glycerol 3-phosphate <=> 3-(Imidazol-4-yl)-2-oxopropyl phosphate + H2O (R03457, EC 4.2.1.19). Catalysed by imidazoleglycerol-phosphate dehydratase: hisB (B840_08100).
Step 7: 3-(Imidazol-4-yl)-2-oxopropyl phosphate <=> L-Histidinol phosphate. L-Histidinol phosphate + 2-Oxoglutarate <=> 3-(Imidazol-4-yl)-2-oxopropyl phosphate + L-Glutamate (R03243, EC 2.6.1.9). Catalysed by histidinol-phosphate aminotransferase: pat (B840_00880), hisC (B840_08105).
Step 8: L-Histidinol phosphate <=> L-Histidinol. L-Histidinol phosphate + H2O <=> L-Histidinol + Orthophosphate (R03013, EC 3.1.3.15). Catalysed by histidinol-phosphatase: hisN (B840_02935).
Step 9: L-Histidinol <=> L-Histidinal. L-Histidinol + NAD+ <=> L-Histidinal + NADH + H+ (R03012, EC 1.1.1.23). Catalysed by histidinol dehydrogenase: hisD (B840_08110).
Step 10: L-Histidinal <=> L-Histidine. L-Histidinal + H2O + NAD+ <=> L-Histidine + NADH + H+ (R01163, EC 1.1.1.23). Catalysed by histidinol dehydrogenase: hisD.

Reaction sequence 9
Step 1: Oxaloacetate <=> Phosphoenolpyruvate. GTP + Oxaloacetate <=> GDP + Phosphoenolpyruvate + CO2 (R00431, EC 4.1.1.32). Catalysed by phosphoenolpyruvate carboxykinase (GTP): pckG (B840_11540). Alternatively: ITP + Oxaloacetate <=> IDP + Phosphoenolpyruvate + CO2 (R00726, EC 4.1.1.32). Catalysed by phosphoenolpyruvate carboxykinase (GTP): pckG.
Step 2: Phosphoenolpyruvate <=> 2-Phospho-D-glycerate. Reaction R00658 (eno), as in step 9 of reaction sequence 6.
Step 3: 2-Phospho-D-glycerate <=> 3-Phospho-D-glycerate. Reaction R01518 (gpmA), as in step 8 of reaction sequence 6.
Step 4: 3-Phospho-D-glycerate <=> 3-Phospho-D-glyceroyl phosphate. Reaction R01512 (pgk), as in step 7 of reaction sequence 6.
Step 5: 3-Phospho-D-glyceroyl phosphate <=> D-Glyceraldehyde 3-phosphate. Reaction R01061 (gapB1, gap, gapB2), as in step 6 of reaction sequence 6. Alternatively: Reaction R01063 (gapB2), as in step 6 of reaction sequence 6.
Step 6: D-Glyceraldehyde 3-phosphate <=> Glycerone phosphate. Reaction R01015 (tpiA), as in step 5 of reaction sequence 6.
Step 7: Glycerone phosphate + D-Glyceraldehyde 3-phosphate <=> D-Fructose 1,6-bisphosphate. Reaction R01068 (fda, fba), as in step 4 of reaction sequence 6.

The pathway described above: Metabolic pathways - Corynebacterium marinum
KEGG pathway cmq01100
Class: Pathway map
